One subsystem of Path2Models BMID000000142481, a genome-scale metabolic model of Listeria monocytogenes N53-1: 39 reactions and 51 genes.
The model assigns no subsystems; reactions are grouped by the KEGG pathway of their KEGG reaction, so a group may be only a fragment of its pathway. Arrows are two-way because the pipeline did not curate directions.

- D-fructofuranose 1,6-bisphosphate(4-) <=> D-glyceraldehyde 3-phosphate + glycerone phosphate in the intracellular. D-fructose-1,6-bisphosphate D-glyceraldehyde-3-phosphate-lyase (glycerone-phosphate-forming) (EC 4.1.2.13), encoded by BN419_0413 or BN419_2577 or BN419_2578 or BN419_3036.
- H(+) + NADH(2-) + 3-phosphonato-D-glyceroyl phosphate(4-) <=> D-glyceraldehyde 3-phosphate + NAD(+) + phosphate in the intracellular. D-glyceraldehyde-3-phosphate:NAD+ oxidoreductase (phosphorylating) (EC 1.2.1.12, 1.2.1.13, 1.2.1.59), encoded by BN419_2921.
- glycerone phosphate <=> D-glyceraldehyde 3-phosphate in the intracellular. D-glyceraldehyde-3-phosphate aldose-ketose-isomerase (EC 5.3.1.1), encoded by BN419_0398 or BN419_2919.
- H(+) + 3-phosphonato-D-glyceroyl phosphate(4-) + NADPH <=> NADP(+) + D-glyceraldehyde 3-phosphate + phosphate in the intracellular. D-glyceraldehyde-3-phosphate:NADP+ oxidoreductase (phosphorylating) (EC 1.2.1.13, 1.2.1.59), encoded by BN419_2921.
- H(+) + NADPH + acetaldehyde <=> ethanol + NADP(+) in the intracellular. Ethanol:NADP+ oxidoreductase (EC 1.1.1.1, 1.1.1.184, 1.1.1.191, 1.1.1.2, 1.1.1.21, 1.1.1.215, 1.1.1.263, 1.1.1.265, 1.1.1.283, 1.1.1.71, 1.1.1.72, 1.1.1.79, 1.1.1.91), encoded by BN419_1925.
- H(+) + NADH(2-) + acetaldehyde <=> ethanol + NAD(+) in the intracellular. ethanol:NAD+ oxidoreductase (EC 1.1.1.1, 1.1.1.6, 1.1.1.71, 1.1.1.78), encoded by BN419_1925.
- 2 H(+) + 2 ferrocytochrome c + acetaldehyde <=> 2 ferricytochrome c + ethanol in the intracellular. ethanol:cytochrome c oxidoreductase (EC 1.1.2.8), encoded by BN419_1925.
- 2 H(+) + 2 a reduced cytochrome cL + acetaldehyde <=> ethanol + 2 Cytochrome cL in the intracellular. ethanol:cytochrome c oxidoreductase (EC 1.1.2.7), encoded by BN419_1925.
- H(+) + NADH(2-) + pyruvate <=> (S)-lactate + NAD(+) in the intracellular. (S)-Lactate:NAD+ oxidoreductase (EC 1.1.1.27), encoded by BN419_0226 or BN419_1793 or BN419_1975.
- H(+) + NADH(2-) + Enzyme N6-(lipoyl)lysine <=> dihydrolipoylprotein + NAD(+) in the intracellular. enzyme N6-(dihydrolipoyl)lysine:NAD+ oxidoreductase (EC 1.8.1.4), encoded by BN419_1270 or BN419_1604 or BN419_1612 or BN419_1266 or BN419_1268 or BN419_1269.
- dihydrolipoylprotein + acetyl-CoA(4-) <=> CoA + [Dihydrolipoyllysine-residue acetyltransferase] S-acetyldihydrolipoyllysine in the intracellular. acetyl-CoA:enzyme N6-(dihydrolipoyl)lysine S-acetyltransferase (EC 2.3.1.12), encoded by BN419_1269 or BN419_1266 or BN419_1268 or BN419_1270 or BN419_1604.
- H(+) + [Dihydrolipoyllysine-residue acetyltransferase] S-acetyldihydrolipoyllysine + Thiamine diphosphate <=> 2-Hydroxyethyl-ThPP + Enzyme N6-(lipoyl)lysine in the intracellular. R03270 (EC 1.2.4.1), encoded by BN419_1266 or BN419_1268 or BN419_1269 or BN419_1270 or BN419_1604.
- H(+) + H(+) + pyruvate + Thiamine diphosphate <=> CO(2) + 2-Hydroxyethyl-ThPP in the intracellular. pyruvate:thiamin diphosphate acetaldehydetransferase (decarboxylating) (EC 1.2.4.1, 2.2.1.6, 4.1.1.1), encoded by BN419_1266 or BN419_1268 or BN419_2381 or BN419_2382 or BN419_2383 or BN419_2411 or BN419_1269 or BN419_1270 or BN419_1604.
- H(+) + CO(2) + reduced ferredoxin + acetyl-CoA(4-) <=> CoA + oxidized ferredoxin + pyruvate in the intracellular. pyruvate:ferredoxin 2-oxidoreductase (CoA-acetylating) (EC 1.2.7.-, 1.2.7.1), encoded by BN419_1266 or BN419_1268 or BN419_1269 or BN419_1270 or BN419_1604 or BN419_1647 or BN419_2302 or BN419_0980.
- pyruvate + ATP <=> H(+) + ADP + phosphoenolpyruvate in the intracellular. ATP:pyruvate 2-O-phosphotransferase (EC 2.7.1.40), encoded by BN419_1837 or BN419_2318 or BN419_0475 or BN419_0477.
- H(+) + D-fructofuranose 1,6-bisphosphate(4-) + ADP <=> ATP + beta-D-fructofuranose 6-phosphate(2-) in the intracellular. ATP:D-fructose-6-phosphate 1-phosphotransferase (EC 2.7.1.11), encoded by BN419_1838 or BN419_0985.
- H2O + D-fructofuranose 1,6-bisphosphate(4-) <=> beta-D-fructofuranose 6-phosphate(2-) + phosphate in the intracellular. D-Fructose-1,6-bisphosphate 1-phosphohydrolase (EC 3.1.3.11), encoded by BN419_0985 or BN419_1838.
- beta-D-fructofuranose 6-phosphate(2-) <=> alpha-D-glucose 6-phosphate(2-) in the intracellular. alpha-D-Glucose 6-phosphate ketol-isomerase (EC 5.3.1.9), encoded by BN419_2822.
- 2 H(+) + alpha-D-glucose 6-phosphate(2-) + Protein histidine <=> D-glucopyranose + Protein N(pi)-phospho-L-histidine in the intracellular. Protein-N(pai)-phosphohistidine:sugar N(pai)-phosphotransferase (EC 2.7.1.69), encoded by BN419_1230.
- 2 H(+) + arbutin 6-phosphate + Protein histidine <=> hydroquinone O-beta-D-glucopyranoside + Protein N(pi)-phospho-L-histidine in the intracellular. Protein-N(pai)-phosphohistidine:sugar N(pai)-phosphotransferase (EC 2.7.1.69), encoded by BN419_1230.
- 2 H(+) + salicin-6-phosphate + Protein histidine <=> salicin + Protein N(pi)-phospho-L-histidine in the intracellular. Protein-N(pai)-phosphohistidine:sugar N(pai)-phosphotransferase (EC 2.7.1.69), encoded by BN419_1230.
- alpha-D-glucose 6-phosphate(2-) <=> alpha-D-glucose 1-phosphate(2-) in the intracellular. alpha-D-Glucose 1-phosphate 1,6-phosphomutase (EC 5.4.2.10, 5.4.2.2, 5.4.2.5, 5.4.2.6, 5.4.2.8), encoded by BN419_2942.
- alpha-D-glucose 6-phosphate(2-) <=> beta-D-glucose 6-phosphate(2-) in the intracellular. alpha-D-Glucose 6-phosphate ketol-isomerase (EC 5.1.3.15, 5.3.1.9), encoded by BN419_2822.
- beta-D-fructofuranose 6-phosphate(2-) <=> beta-D-glucose 6-phosphate(2-) in the intracellular. D-glucose-6-phosphate aldose-ketose-isomerase (EC 5.3.1.9), encoded by BN419_2822.
- H(+) + beta-D-glucose 6-phosphate(2-) + ADP <=> beta-D-glucose + ATP in the intracellular. ATP:beta-D-glucose 6-phosphotransferase (EC 2.7.1.1, 2.7.1.2), encoded by BN419_1572.
- beta-D-glucose <=> alpha-D-glucose in the intracellular. D-glucose 1-epimerase (EC 5.1.3.3), encoded by BN419_2944.
- H(+) + alpha-D-glucose 6-phosphate(2-) + ADP <=> ATP + alpha-D-glucose in the intracellular. ATP:alpha-D-glucose 6-phosphotransferase (EC 2.7.1.1, 2.7.1.2), encoded by BN419_1572.
- H2O + alpha-D-glucose 6-phosphate(2-) <=> phosphate + alpha-D-glucose in the intracellular. alpha-D-Glucose 6-phosphate phosphohydrolase (EC 3.1.3.9), encoded by BN419_1572.
- an oligophosphate + alpha-D-glucose <=> an oligophosphate + alpha-D-glucose 6-phosphate(2-) in the intracellular. Polyphosphate:D-glucose 6-phosphotransferase (EC 2.7.1.63), encoded by BN419_1572.
- beta-D-glucose + an oligophosphate <=> an oligophosphate + beta-D-glucose 6-phosphate(2-) in the intracellular. Polyphosphate:D-glucose 6-phosphotransferase (EC 2.7.1.63), encoded by BN419_1572.
- H2O + arbutin 6-phosphate <=> hydroquinone + beta-D-glucose 6-phosphate(2-) in the intracellular. Arbutin 6-phosphate glucohydrolase (EC 3.2.1.86), encoded by BN419_0021 or BN419_0300 or BN419_0312 or BN419_0603 or BN419_0621 or BN419_0860 or BN419_1118 or BN419_3301.
- H2O + salicin-6-phosphate <=> salicyl alcohol + beta-D-glucose 6-phosphate(2-) in the intracellular. Salicin 6-phosphate glucohydrolase (EC 3.2.1.86), encoded by BN419_0021 or BN419_0300 or BN419_0312 or BN419_0603 or BN419_0621 or BN419_0860 or BN419_1118 or BN419_3301.
- H(+) + AMP + beta-D-glucose 6-phosphate(2-) <=> beta-D-glucose + ADP in the intracellular. ADP:D-glucose 6-phosphotransferase (EC 2.7.1.147), encoded by BN419_1572.
- H(+) + AMP + alpha-D-glucose 6-phosphate(2-) <=> ADP + alpha-D-glucose in the intracellular. ADP:D-glucose 6-phosphotransferase (EC 2.7.1.147), encoded by BN419_1572.
- H(+) + AMP + D-fructofuranose 1,6-bisphosphate(4-) <=> ADP + beta-D-fructofuranose 6-phosphate(2-) in the intracellular. ADP:D-fructose-6-phosphate 1-phosphotransferase (EC 2.7.1.146), encoded by BN419_0985 or BN419_1838.
- 3-phosphonato-D-glyceroyl phosphate(4-) + ADP <=> 3-phospho-D-glycerate + ATP in the intracellular. ATP:3-phospho-D-glycerate 1-phosphotransferase (EC 2.7.2.3), encoded by BN419_2920.
- 3-phospho-D-glycerate <=> 2-phospho-D-glycerate in the intracellular. 2-Phospho-D-glycerate 2,3-phosphomutase (EC 5.4.2.1, 5.4.2.4), encoded by BN419_0308 or BN419_0598 or BN419_0646 or BN419_1463 or BN419_2659 or BN419_2918.
- diphosphate(3-) + AMP + acetyl-CoA(4-) <=> CoA + acetate + ATP in the intracellular. Acetate:CoA ligase (AMP-forming) (EC 6.2.1.1), encoded by BN419_3235.
- CoA + acetate + ATP <=> acetyl-CoA(4-) + ADP + phosphate in the intracellular. Acetate:CoA ligase (ADP-forming) (EC 6.2.1.13), encoded by BN419_3235.

Genes: BN419_0413, BN419_2577, BN419_2578, BN419_3036, BN419_1925, BN419_1266, BN419_1268, BN419_2381, BN419_2382, BN419_2383, BN419_2411, BN419_1269, BN419_1270, BN419_1604, BN419_0226, BN419_1793, BN419_1975, BN419_1837, BN419_2318, BN419_0475, BN419_0477, BN419_0308, BN419_0598, BN419_0646, BN419_1463, BN419_2659, BN419_2918, BN419_2921, BN419_0398, BN419_2919, BN419_1838, BN419_0985, BN419_1230, BN419_2822, BN419_2942, BN419_1572, BN419_2944, BN419_1612, BN419_2920, BN419_0021, BN419_0300, BN419_0312, BN419_0603, BN419_0621, BN419_0860, BN419_1118, BN419_3301, BN419_3235, BN419_1647, BN419_2302, BN419_0980

Subsystem: Glycolysis / Gluconeogenesis